Reactions with no subsystem in Parageobacillus toebii (part 2 of 3)
Subsystem of Parageobacillus_toebii_MAG_01_testmultiplegenomes (TheMEMOLab/SalmonMicrobialGenomeAtlas_SMGA), a genome-scale metabolic model of Parageobacillus toebii. It holds 263 reactions and 178 genes.

reaction | equation | compartment | EC | gene rule | PMID
R_rxn05733: O3 acetyl L serine thiosulfate 2 amino 2 carboxyethyltransferase reducing L cysteine forming | O-Acetyl-L-serine + Reduced thioredoxin + Thiosulfate -> H+ + Acetate + L-Cysteine + Sulfite + Oxidized thioredoxin | cytosol | 2.5.1.47, 2.5.1.49 | Parageobacillus_toebii_MAG_01__testmultiplegenomes.RAST.CDS.204 | -
R_rxn09296: hydrogen peroxide reductase thioredoxin | Hydrogen peroxide + Reduced thioredoxin -> 2 H2O + Oxidized thioredoxin | cytosol | 1.11.1.- | Parageobacillus_toebii_MAG_01__testmultiplegenomes.RAST.CDS.2097 | -
R_rxn05759: hydrogen ferredoxin oxidoreductase | 2 H+ + 2 Reduced ferredoxin <-> Hydrogen + 2 Oxidized ferredoxin | cytosol | 1.12.7.2, 1.12.99.- | Parageobacillus_toebii_MAG_01__testmultiplegenomes.RAST.CDS.697 or Parageobacillus_toebii_MAG_01__testmultiplegenomes.RAST.CDS.1537 or Parageobacillus_toebii_MAG_01__testmultiplegenomes.RAST.CDS.1537 or Parageobacillus_toebii_MAG_01__testmultiplegenomes.RAST.CDS.843 or Parageobacillus_toebii_MAG_01__testmultiplegenomes.RAST.CDS.1249 | -
R_rxn08073: N Acetyl D glucosamineanhydrousN Acetylmuramyl tripeptide amidase periplasm | H2O + N-Acetyl-D-glucosamine(anhydrous)N-Acetylmuramyl-tripeptide <-> L-alanine-D-glutamate-meso-2,6-diaminoheptanedioate + N-Acetyl-D-glucosamine(anhydrous)N-Acetylmuramic acid | cytosol | - | Parageobacillus_toebii_MAG_01__testmultiplegenomes.RAST.CDS.323 or Parageobacillus_toebii_MAG_01__testmultiplegenomes.RAST.CDS.382 | -
R_rxn08123: anhydrous N Acetylmuramyl tripeptide amidase | H2O + 1,6-anhydrous-N-Acetylmuramyl-tripeptide <-> L-alanine-D-glutamate-meso-2,6-diaminoheptanedioate + 1,6-anhydrous-N-Acetylmuramate | cytosol | - | Parageobacillus_toebii_MAG_01__testmultiplegenomes.RAST.CDS.323 or Parageobacillus_toebii_MAG_01__testmultiplegenomes.RAST.CDS.382 | -
R_rxn08124: anhydrous N Acetylmuramyl tetrapeptide amidase | H2O + 1,6-anhydrous-N-Acetylmuramyl-tetrapeptide <-> 1,6-anhydrous-N-Acetylmuramate + L-alanine-D-glutamate-meso-2,6-diaminoheptanedioate-D-alanine | cytosol | - | Parageobacillus_toebii_MAG_01__testmultiplegenomes.RAST.CDS.382 or Parageobacillus_toebii_MAG_01__testmultiplegenomes.RAST.CDS.323 | -
R_rxn08086: 1 hexadecanoyl sn glycerol 3 phosphate O acyltransferase n C16 0 | H+ + Palmitoyl-ACP (n-C16:0ACP) + 1-hexadecanoyl-sn-glycerol 3-phosphate -> ACP + 1,2-dihexadecanoyl-sn-glycerol 3-phosphate | cytosol | 2.3.1.51 | Parageobacillus_toebii_MAG_01__testmultiplegenomes.RAST.CDS.736 | -
R_rxn05457: Acyl carrier protein acetyltransferase | Tetradecanoyl-CoA (n-C14:0CoA) + ACP -> CoA + Myristoyl-ACP (n-C14:0ACP) | cytosol | - | unknown gene | -
R_rxn08084: 1 tetradecanoyl sn glycerol 3 phosphate O acyltransferase n C14 0 | H+ + Myristoyl-ACP (n-C14:0ACP) + 1-tetradecanoyl-sn-glycerol 3-phosphate -> ACP + 1,2-ditetradecanoyl-sn-glycerol 3-phosphate | cytosol | 2.3.1.51 | Parageobacillus_toebii_MAG_01__testmultiplegenomes.RAST.CDS.736 | -
R_rxn12933: Acyl carrier protein acetyltransferase | Dodecanoyl-CoA (n-C12:0CoA) + ACP -> CoA + Dodecanoyl-ACP (n-C12:0ACP) | cytosol | - | unknown gene | -
R_rxn08083: 1 tetradecanoyl sn glycerol 3 phosphate O acyltransferase n C12 0 | H+ + Dodecanoyl-ACP (n-C12:0ACP) + 1-dodecanoyl-sn-glycerol 3-phosphate -> ACP + 1,2-didodecanoyl-sn-glycerol 3-phosphate | cytosol | 2.3.1.51 | Parageobacillus_toebii_MAG_01__testmultiplegenomes.RAST.CDS.736 | -
R_rxn08306: CDP diacylglycerol synthetase n C12 0 | CTP + 1,2-didodecanoyl-sn-glycerol 3-phosphate -> H+ + Diphosphate + CDP-1,2-didodecanoylglycerol | cytosol | 2.7.7.41 | Parageobacillus_toebii_MAG_01__testmultiplegenomes.RAST.CDS.1265 | -
R_rxn09108: Phosphatidylglycerol synthase n C12 0 | Glycerol 3-phosphate + CDP-1,2-didodecanoylglycerol <-> CMP + Phosphatidylglycerophosphate (didodecanoyl, n-C12:0) | cytosol | 2.7.8.5 | Parageobacillus_toebii_MAG_01__testmultiplegenomes.RAST.CDS.1735 | -
R_rxn09101: phosphatidylglycerol phosphate phosphatase periplasm n C14 0 | H2O + Phosphatidylglycerophosphate (didodecanoyl, n-C12:0) -> H+ + Phosphate + Phosphatidylglycerol (didodecanoyl, n-C12:0) | cytosol | 3.1.3.27 | Parageobacillus_toebii_MAG_01__testmultiplegenomes.RAST.CDS.735 | -
R_rxn08307: CDP diacylglycerol synthetase n C14 0 | CTP + 1,2-ditetradecanoyl-sn-glycerol 3-phosphate -> H+ + Diphosphate + CDP-1,2-ditetradecanoylglycerol | cytosol | 2.7.7.41 | Parageobacillus_toebii_MAG_01__testmultiplegenomes.RAST.CDS.1265 | -
R_rxn09109: Phosphatidylglycerol synthase n C14 0 | Glycerol 3-phosphate + CDP-1,2-ditetradecanoylglycerol <-> CMP + Phosphatidylglycerophosphate (ditetradecanoyl, n-C14:0) | cytosol | 2.7.8.5 | Parageobacillus_toebii_MAG_01__testmultiplegenomes.RAST.CDS.1735 | -
R_rxn09102: phosphatidylglycerol phosphate phosphatase periplasm n C14 0 | H2O + Phosphatidylglycerophosphate (ditetradecanoyl, n-C14:0) -> H+ + Phosphate + Phosphatidylglycerol (ditetradecanoyl, n-C14:0) | cytosol | 3.1.3.27 | Parageobacillus_toebii_MAG_01__testmultiplegenomes.RAST.CDS.735 | -
R_rxn13850: Myristoyl acyl carrier protein synthase | NAD+ + Myristoyl-ACP (n-C14:0ACP) -> 2 H+ + NADH + Cis-tetradec-7-enoyl-[acyl-carrier protein] (n-C14:1) | cytosol | - | unknown gene | -
R_rxn08085: 1 tetradec 7 enoyl sn glycerol 3 phosphate O acyltransferase n C14 1 | H+ + 1-tetradec-7-enoyl-sn-glycerol 3-phosphate + Cis-tetradec-7-enoyl-[acyl-carrier protein] (n-C14:1) -> ACP + 1,2-ditetradec-7-enoyl-sn-glycerol 3-phosphate | cytosol | 2.3.1.51 | Parageobacillus_toebii_MAG_01__testmultiplegenomes.RAST.CDS.736 | -
R_rxn08308: CDP diacylglycerol synthetase n C14 1 | CTP + 1,2-ditetradec-7-enoyl-sn-glycerol 3-phosphate -> H+ + Diphosphate + CDP-1,2-ditetradec-7-enoylglycerol | cytosol | 2.7.7.41 | Parageobacillus_toebii_MAG_01__testmultiplegenomes.RAST.CDS.1265 | -
R_rxn09110: Phosphatidylglycerol synthase n C14 1 | Glycerol 3-phosphate + CDP-1,2-ditetradec-7-enoylglycerol <-> CMP + Phosphatidylglycerophosphate (ditetradec-7-enoyl, n-C14:1) | cytosol | 2.7.8.5 | Parageobacillus_toebii_MAG_01__testmultiplegenomes.RAST.CDS.1735 | -
R_rxn09103: phosphatidylglycerol phosphate phosphatase periplasm n C14 1 | H2O + Phosphatidylglycerophosphate (ditetradec-7-enoyl, n-C14:1) -> H+ + Phosphate + Phosphatidylglycerol (ditetradec-7-enoyl, n-C14:1) | cytosol | 3.1.3.27 | Parageobacillus_toebii_MAG_01__testmultiplegenomes.RAST.CDS.735 | -
R_rxn13846: 3R 3 Hydroxypalmitoyl acyl carrier protein hydro lyase | H2O + Cis-tetradec-7-enoyl-[acyl-carrier protein] (n-C14:1) -> (R)-3-Hydroxytetradecanoyl-[acyl-carrier protein] | cytosol | - | unknown gene | -
R_rxn08309: CDP diacylglycerol synthetase n C16 0 | CTP + 1,2-dihexadecanoyl-sn-glycerol 3-phosphate -> H+ + Diphosphate + CDP-1,2-dihexadecanoylglycerol | cytosol | 2.7.7.41 | Parageobacillus_toebii_MAG_01__testmultiplegenomes.RAST.CDS.1265 | -
R_rxn09111: Phosphatidylglycerol synthase n C16 0 | Glycerol 3-phosphate + CDP-1,2-dihexadecanoylglycerol <-> CMP + Phosphatidylglycerophosphate (dihexadecanoyl, n-C16:0) | cytosol | 2.7.8.5 | Parageobacillus_toebii_MAG_01__testmultiplegenomes.RAST.CDS.1735 | -
R_rxn09104: phosphatidylglycerol phosphate phosphatase periplasm n C16 0 | H2O + Phosphatidylglycerophosphate (dihexadecanoyl, n-C16:0) -> H+ + Phosphate + Phosphatidylglycerol (dihexadecanoyl, n-C16:0) | cytosol | 3.1.3.27 | Parageobacillus_toebii_MAG_01__testmultiplegenomes.RAST.CDS.735 | -
R_rxn08087: 1 hexadec 7 enoyl sn glycerol 3 phosphate O acyltransferase n C16 1 | H+ + Cis-hexadec-9-enoyl-[acyl-carrier protein] (n-C16:1) + 1-hexadec-9-enoyl-sn-glycerol 3-phosphate -> ACP + 1,2-dihexadec-9-enoyl-sn-glycerol 3-phosphate | cytosol | 2.3.1.51 | Parageobacillus_toebii_MAG_01__testmultiplegenomes.RAST.CDS.736 | -
R_rxn08310: CDP diacylglycerol synthetase n C16 1 | CTP + 1,2-dihexadec-9-enoyl-sn-glycerol 3-phosphate -> H+ + Diphosphate + CDP-1,2-dihexadec-9-enoylglycerol | cytosol | 2.7.7.41 | Parageobacillus_toebii_MAG_01__testmultiplegenomes.RAST.CDS.1265 | -
R_rxn09112: Phosphatidylglycerol synthase n C16 1 | Glycerol 3-phosphate + CDP-1,2-dihexadec-9-enoylglycerol <-> CMP + Phosphatidylglycerophosphate (dihexadec-9-enoyl, n-C16:1) | cytosol | 2.7.8.5 | Parageobacillus_toebii_MAG_01__testmultiplegenomes.RAST.CDS.1735 | -
R_rxn09105: phosphatidylglycerol phosphate phosphatase periplasm n C16 1 | H2O + Phosphatidylglycerophosphate (dihexadec-9-enoyl, n-C16:1) -> H+ + Phosphate + Phosphatidylglycerol (dihexadec-9-enoyl, n-C16:1) | cytosol | 3.1.3.27 | Parageobacillus_toebii_MAG_01__testmultiplegenomes.RAST.CDS.735 | -
R_rxn08089: 1 octadec 7 enoyl sn glycerol 3 phosphate O acyltransferase n C18 1 | H+ + 1-octadec-11-enoyl-sn-glycerol 3-phosphate + Cis-octadec-11-enoyl-[acyl-carrier protein] (n-C18:1) -> ACP + 1,2-dioctadec-11-enoyl-sn-glycerol 3-phosphate | cytosol | 2.3.1.51 | Parageobacillus_toebii_MAG_01__testmultiplegenomes.RAST.CDS.736 | -
R_rxn08300: diacylglycerol kinase n C18 1 | ATP + 1,2-Diacyl-sn-glycerol (dioctadec-11-enoyl, n-C18:1) <-> ADP + 1,2-dioctadec-11-enoyl-sn-glycerol 3-phosphate | cytosol | 2.7.1.107 | Parageobacillus_toebii_MAG_01__testmultiplegenomes.RAST.CDS.2204 | -
R_rxn08312: CDP diacylglycerol synthetase n C18 1 | CTP + 1,2-dioctadec-11-enoyl-sn-glycerol 3-phosphate -> H+ + Diphosphate + CDP-1,2-dioctadec-11-enoylglycerol | cytosol | 2.7.7.41 | Parageobacillus_toebii_MAG_01__testmultiplegenomes.RAST.CDS.1265 | -
R_rxn09114: Phosphatidylglycerol synthase n C18 1 | Glycerol 3-phosphate + CDP-1,2-dioctadec-11-enoylglycerol <-> CMP + Phosphatidylglycerophosphate (dioctadec-11-enoyl, n-C18:1) | cytosol | 2.7.8.5 | Parageobacillus_toebii_MAG_01__testmultiplegenomes.RAST.CDS.1735 | -
R_rxn09107: phosphatidylglycerol phosphate phosphatase periplasm n C18 1 | H2O + Phosphatidylglycerophosphate (dioctadec-11-enoyl, n-C18:1) -> H+ + Phosphate + Phosphatidylglycerol (dioctadec-11-enoyl, n-C18:1) | cytosol | 3.1.3.27 | Parageobacillus_toebii_MAG_01__testmultiplegenomes.RAST.CDS.735 | -
R_rxn08294: diacylglycerol kinase n C12 0 | ATP + 1,2-Diacyl-sn-glycerol (didodecanoyl, n-C12:0) -> ADP + 1,2-didodecanoyl-sn-glycerol 3-phosphate | cytosol | 2.7.1.107 | Parageobacillus_toebii_MAG_01__testmultiplegenomes.RAST.CDS.2204 | -
R_rxn08295: diacylglycerol kinase n C14 0 | ATP + 1,2-Diacyl-sn-glycerol (ditetradecanoyl, n-C14:0) -> ADP + 1,2-ditetradecanoyl-sn-glycerol 3-phosphate | cytosol | 2.7.1.107 | Parageobacillus_toebii_MAG_01__testmultiplegenomes.RAST.CDS.2204 | -
R_rxn08296: diacylglycerol kinase n C14 1 | ATP + 1,2-Diacyl-sn-glycerol (ditetradec-7-enoyl, n-C14:1) -> ADP + 1,2-ditetradec-7-enoyl-sn-glycerol 3-phosphate | cytosol | 2.7.1.107 | Parageobacillus_toebii_MAG_01__testmultiplegenomes.RAST.CDS.2204 | -
R_rxn08297: diacylglycerol kinase n C16 0 | ATP + 1,2-Diacyl-sn-glycerol (dihexadecanoyl, n-C16:0) -> ADP + 1,2-dihexadecanoyl-sn-glycerol 3-phosphate | cytosol | 2.7.1.107 | Parageobacillus_toebii_MAG_01__testmultiplegenomes.RAST.CDS.2204 | -
R_rxn08298: diacylglycerol kinase n C16 1 | ATP + 1,2-Diacyl-sn-glycerol (dihexadec-9-enoyl, n-C16:1) -> ADP + 1,2-dihexadec-9-enoyl-sn-glycerol 3-phosphate | cytosol | 2.7.1.107 | Parageobacillus_toebii_MAG_01__testmultiplegenomes.RAST.CDS.2204 | -
R_rxn08299: diacylglycerol kinase n C18 0 | ATP + 1,2-Diacyl-sn-glycerol (dioctadecanoyl, n-C18:0) -> ADP + 1,2-dioctadecanoyl-sn-glycerol 3-phosphate | cytosol | 2.7.1.107 | Parageobacillus_toebii_MAG_01__testmultiplegenomes.RAST.CDS.2204 | -
R_rxn08311: CDP diacylglycerol synthetase n C18 0 | CTP + 1,2-dioctadecanoyl-sn-glycerol 3-phosphate -> H+ + Diphosphate + CDP-1,2-dioctadecanoylglycerol | cytosol | 2.7.7.41 | Parageobacillus_toebii_MAG_01__testmultiplegenomes.RAST.CDS.1265 | -
R_rxn09113: Phosphatidylglycerol synthase n C18 0 | Glycerol 3-phosphate + CDP-1,2-dioctadecanoylglycerol <-> CMP + Phosphatidylglycerophosphate (dioctadecanoyl, n-C18:0) | cytosol | 2.7.8.5 | Parageobacillus_toebii_MAG_01__testmultiplegenomes.RAST.CDS.1735 | -
R_rxn09106: phosphatidylglycerol phosphate phosphatase periplasm n C18 0 | H2O + Phosphatidylglycerophosphate (dioctadecanoyl, n-C18:0) -> H+ + Phosphate + Phosphatidylglycerol (dioctadecanoyl, n-C18:0) | cytosol | 3.1.3.27 | Parageobacillus_toebii_MAG_01__testmultiplegenomes.RAST.CDS.735 | -
R_rxn10336: stearoyl cardiolipin synthase | 2 Phosphatidylglycerol (dioctadecanoyl, n-C18:0) -> Glycerol + Cardiolipin (tetraoctadecanoyl, n-C18:0) | cytosol | - | unknown gene | -
R_rxn09210: Phosphatidylserine syntase n C18 0 | L-Serine + CDP-1,2-dioctadecanoylglycerol -> 2 H+ + CMP + Phosphatidylserine (dioctadecanoyl, n-C18:0) | cytosol | 2.7.8.8 | unknown gene | -
R_rxn09202: Phosphatidylserine decarboxylase n C18 0 | 2 H+ + Phosphatidylserine (dioctadecanoyl, n-C18:0) -> CO2 + Phosphatidylethanolamine (dioctadecanoyl, n-C18:0) | cytosol | 4.1.1.65 | Parageobacillus_toebii_MAG_01__testmultiplegenomes.RAST.CDS.1450 | -
R_rxn08396: enoyl acyl carrier protein reductase NADH n C18 0 | H+ + NADH + Trans-octadec-2-enoyl-[acyl-carrier protein] <-> NAD+ + Octadecanoyl-ACP (n-C18:0ACP) | cytosol | 1.3.1.9 | Parageobacillus_toebii_MAG_01__testmultiplegenomes.RAST.CDS.211 | -
R_rxn08088: 1 octadecanoyl sn glycerol 3 phosphate O acyltransferase n C18 0 | 2 H+ + 1-octadecanoyl-sn-glycerol 3-phosphate + Octadecanoyl-ACP (n-C18:0ACP) -> ACP + 1,2-dioctadecanoyl-sn-glycerol 3-phosphate | cytosol | 2.3.1.51 | Parageobacillus_toebii_MAG_01__testmultiplegenomes.RAST.CDS.736 | -
R_rxn08502: enterobactin FeIII binding spontaneous | Enterochelin + Iron (Fe3+) -> Fe-enterobactin | extracellular space | - | unknown gene | -
R_rxn08668: Glycerophosphodiester phosphodiesterase Glycerophosphoserine | H2O + Glycerophosphoserine <-> H+ + L-Serine + Glycerol 3-phosphate | cytosol | 3.1.4.46 | Parageobacillus_toebii_MAG_01__testmultiplegenomes.RAST.CDS.1083 or Parageobacillus_toebii_MAG_01__testmultiplegenomes.RAST.CDS.2297 | -
R_rxn08557: glycerol 3 phosphate dehydrogenase menaquinone 8 | Glycerol 3-phosphate + Menaquinone 8 -> Dihydroxyacetone phosphate + Menaquinol 8 | cytosol | 1.1.99.5 | Parageobacillus_toebii_MAG_01__testmultiplegenomes.RAST.CDS.2021 | -
R_rxn00743: Glycerone phosphate phosphohydrolase | H2O + Dihydroxyacetone phosphate -> Phosphate + Dihydroxyacetone | cytosol | 3.1.3.1, 3.1.3.2 | Parageobacillus_toebii_MAG_01__testmultiplegenomes.RAST.CDS.1664 or Parageobacillus_toebii_MAG_01__testmultiplegenomes.RAST.CDS.24 | -
R_rxn08527: fumarate reductase | Fumarate + Menaquinol 8 <-> Succinate + Menaquinone 8 | cytosol | 1.3.99.1 | Parageobacillus_toebii_MAG_01__testmultiplegenomes.RAST.CDS.1258 | -
R_rxn08971: NADH dehydrogenase menaquinone 8 0 protons | H+ + NADH + Menaquinone 8 -> NAD+ + Menaquinol 8 | cytosol | 1.6.5.3 | Parageobacillus_toebii_MAG_01__testmultiplegenomes.RAST.CDS.1949 or Parageobacillus_toebii_MAG_01__testmultiplegenomes.RAST.CDS.1625 or Parageobacillus_toebii_MAG_01__testmultiplegenomes.RAST.CDS.367 or Parageobacillus_toebii_MAG_01__testmultiplegenomes.RAST.CDS.1204 | -
R_rxn08528: fumarate reductase | Fumarate + 2-Demethylmenaquinol 8 <-> Succinate + 2-Demethylmenaquinone 8 | cytosol | 1.3.99.1 | Parageobacillus_toebii_MAG_01__testmultiplegenomes.RAST.CDS.1258 | -
R_rxn08976: quinone reductase | H+ + NADH + 2-Demethylmenaquinone 8 -> NAD+ + 2-Demethylmenaquinol 8 | cytosol | 1.6.5.2, 1.6.5.3 | Parageobacillus_toebii_MAG_01__testmultiplegenomes.RAST.CDS.1204 or Parageobacillus_toebii_MAG_01__testmultiplegenomes.RAST.CDS.367 or Parageobacillus_toebii_MAG_01__testmultiplegenomes.RAST.CDS.1625 or Parageobacillus_toebii_MAG_01__testmultiplegenomes.RAST.CDS.1949 | -
R_rxn08796: Lysophospholipase L1 2 acylglycerophosphotidate n C12 0 periplasm | H2O + 1-dodecanoyl-sn-glycerol 3-phosphate <-> H+ + Glycerol 3-phosphate + Dodecanoate (n-C12:0) | cytosol | 3.1.1.5 | Parageobacillus_toebii_MAG_01__testmultiplegenomes.RAST.CDS.1885 | -
R_rxn08803: Lysophospholipase L1 2 acylglycerophosphoethanolamine n C12 0 periplasm | H2O + 1-Acyl-sn-glycero-3-phosphoethanolamine (n-C12:0) <-> H+ + Sn-Glycero-3-phosphoethanolamine + Dodecanoate (n-C12:0) | cytosol | 3.1.1.5 | Parageobacillus_toebii_MAG_01__testmultiplegenomes.RAST.CDS.1885 | -
R_rxn08810: Lysophospholipase L1 2 acylglycerophosphoglycerol n C12 0 periplasm | H2O + 1-Acyl-sn-glycero-3-phosphoglycerol (n-C12:0) <-> H+ + Glycerophosphoglycerol + Dodecanoate (n-C12:0) | cytosol | 3.1.1.5 | Parageobacillus_toebii_MAG_01__testmultiplegenomes.RAST.CDS.1885 | -
R_rxn08817: Lysophospholipase L2 2 acylglycerophosphotidate n C12 0 | H2O + 2-dodecanoyl-sn-glycerol 3-phosphate <-> 2 H+ + Glycerol 3-phosphate + Dodecanoate (n-C12:0) | cytosol | 3.1.1.5 | Parageobacillus_toebii_MAG_01__testmultiplegenomes.RAST.CDS.1885 | -
R_rxn08838: Lysophospholipase L2 2 acylglycerophosphoethanolamine n C12 0 | H2O + 2-Acyl-sn-glycero-3-phosphoethanolamine (n-C12:0) <-> H+ + Sn-Glycero-3-phosphoethanolamine + Dodecanoate (n-C12:0) | cytosol | 3.1.1.5 | Parageobacillus_toebii_MAG_01__testmultiplegenomes.RAST.CDS.1885 | -
R_rxn08845: Lysophospholipase L2 2 acylglycerophosphoglycerol n C12 0 | H2O + 2-Acyl-sn-glycero-3-phosphoglycerol (n-C12:0) <-> H+ + Glycerophosphoglycerol + Dodecanoate (n-C12:0) | cytosol | 3.1.1.5 | Parageobacillus_toebii_MAG_01__testmultiplegenomes.RAST.CDS.1885 | -
R_rxn08669: Glycerophosphodiester phosphodiesterase | H2O + Glycerophosphoglycerol -> H+ + Glycerol 3-phosphate + Glycerol | cytosol | 3.1.4.46 | Parageobacillus_toebii_MAG_01__testmultiplegenomes.RAST.CDS.2297 or Parageobacillus_toebii_MAG_01__testmultiplegenomes.RAST.CDS.1083 | -
R_rxn08797: Lysophospholipase L1 2 acylglycerophosphotidate n C14 0 periplasm | H2O + 1-tetradecanoyl-sn-glycerol 3-phosphate <-> H+ + Glycerol 3-phosphate + Tetradecanoate (n-C14:0) | cytosol | 3.1.1.5 | Parageobacillus_toebii_MAG_01__testmultiplegenomes.RAST.CDS.1885 | -
R_rxn08799: Lysophospholipase L1 2 acylglycerophosphotidate n C16 0 periplasm | H2O + 1-hexadecanoyl-sn-glycerol 3-phosphate <-> 2 H+ + Glycerol 3-phosphate + Hexadecanoate (n-C16:0) | cytosol | 3.1.1.5 | Parageobacillus_toebii_MAG_01__testmultiplegenomes.RAST.CDS.1885 | -
R_rxn08800: Lysophospholipase L1 2 acylglycerophosphotidate n C16 1 periplasm | H2O + 1-hexadec-9-enoyl-sn-glycerol 3-phosphate <-> 2 H+ + Glycerol 3-phosphate + Hexadecenoate (n-C16:1) | cytosol | 3.1.1.5 | Parageobacillus_toebii_MAG_01__testmultiplegenomes.RAST.CDS.1885 | -
R_rxn08801: Lysophospholipase L1 2 acylglycerophosphotidate n C18 0 periplasm | H2O + 1-octadecanoyl-sn-glycerol 3-phosphate <-> H+ + Glycerol 3-phosphate + Octadecanoate (n-C18:0) | cytosol | 3.1.1.5 | Parageobacillus_toebii_MAG_01__testmultiplegenomes.RAST.CDS.1885 | -
R_rxn08802: Lysophospholipase L1 2 acylglycerophosphotidate n C18 1 periplasm | H2O + 1-octadec-11-enoyl-sn-glycerol 3-phosphate <-> 2 H+ + Glycerol 3-phosphate + Octadecenoate (n-C18:1) | cytosol | 3.1.1.5 | Parageobacillus_toebii_MAG_01__testmultiplegenomes.RAST.CDS.1885 | -
R_rxn08818: Lysophospholipase L2 2 acylglycerophosphotidate n C14 0 | H2O + 2-tetradecanoyl-sn-glycerol 3-phosphate <-> 2 H+ + Glycerol 3-phosphate + Tetradecanoate (n-C14:0) | cytosol | 3.1.1.5 | Parageobacillus_toebii_MAG_01__testmultiplegenomes.RAST.CDS.1885 | -
R_rxn08820: Lysophospholipase L2 2 acylglycerophosphotidate n C16 0 | H2O + 2-hexadecanoyl-sn-glycerol 3-phosphate <-> 2 H+ + Glycerol 3-phosphate + Hexadecanoate (n-C16:0) | cytosol | 3.1.1.5 | Parageobacillus_toebii_MAG_01__testmultiplegenomes.RAST.CDS.1885 | -
R_rxn08821: Lysophospholipase L2 2 acylglycerophosphotidate n C16 1 | H2O + 2-hexadec-9-enoyl-sn-glycerol 3-phosphate <-> 2 H+ + Glycerol 3-phosphate + Hexadecenoate (n-C16:1) | cytosol | 3.1.1.5 | Parageobacillus_toebii_MAG_01__testmultiplegenomes.RAST.CDS.1885 | -
R_rxn08822: Lysophospholipase L2 2 acylglycerophosphotidate n C18 0 | H2O + 2-octadecanoyl-sn-glycerol 3-phosphate <-> 2 H+ + Glycerol 3-phosphate + Octadecanoate (n-C18:0) | cytosol | 3.1.1.5 | Parageobacillus_toebii_MAG_01__testmultiplegenomes.RAST.CDS.1885 | -
R_rxn08823: Lysophospholipase L2 2 acylglycerophosphotidate n C18 1 | H2O + 2-octadec-11-enoyl-sn-glycerol 3-phosphate <-> 2 H+ + Glycerol 3-phosphate + Octadecenoate (n-C18:1) | cytosol | 3.1.1.5 | Parageobacillus_toebii_MAG_01__testmultiplegenomes.RAST.CDS.1885 | -
R_rxn08816: Lysophospholipase L1 2 acylglycerophosphoglycerol n C18 1 periplasm | H2O + 1-Acyl-sn-glycero-3-phosphoglycerol (n-C18:1) <-> H+ + Glycerophosphoglycerol + Octadecenoate (n-C18:1) | cytosol | 3.1.1.5 | Parageobacillus_toebii_MAG_01__testmultiplegenomes.RAST.CDS.1885 | -
R_rxn08811: Lysophospholipase L1 2 acylglycerophosphoglycerol n C14 0 periplasm | H2O + 1-Acyl-sn-glycero-3-phosphoglycerol (n-C14:0) <-> H+ + Tetradecanoate (n-C14:0) + Glycerophosphoglycerol | cytosol | 3.1.1.5 | Parageobacillus_toebii_MAG_01__testmultiplegenomes.RAST.CDS.1885 | -
R_rxn08812: Lysophospholipase L1 2 acylglycerophosphoglycerol n C14 1 periplasm | H2O + 1-Acyl-sn-glycero-3-phosphoglycerol (n-C14:1) <-> H+ + Glycerophosphoglycerol + Tetradecenoate (n-C14:1) | cytosol | 3.1.1.5 | Parageobacillus_toebii_MAG_01__testmultiplegenomes.RAST.CDS.1885 | -
R_rxn08813: Lysophospholipase L1 2 acylglycerophosphoglycerol n C16 0 periplasm | H2O + 1-Acyl-sn-glycero-3-phosphoglycerol (n-C16:0) <-> H+ + Hexadecanoate (n-C16:0) + Glycerophosphoglycerol | cytosol | 3.1.1.5 | Parageobacillus_toebii_MAG_01__testmultiplegenomes.RAST.CDS.1885 | -
R_rxn08814: Lysophospholipase L1 2 acylglycerophosphoglycerol n C16 1 periplasm | H2O + 1-Acyl-sn-glycero-3-phosphoglycerol (n-C16:1) <-> H+ + Glycerophosphoglycerol + Hexadecenoate (n-C16:1) | cytosol | 3.1.1.5 | Parageobacillus_toebii_MAG_01__testmultiplegenomes.RAST.CDS.1885 | -
R_rxn08815: Lysophospholipase L1 2 acylglycerophosphoglycerol n C18 0 periplasm | H2O + 1-Acyl-sn-glycero-3-phosphoglycerol (n-C18:0) <-> H+ + Glycerophosphoglycerol + Octadecanoate (n-C18:0) | cytosol | 3.1.1.5 | Parageobacillus_toebii_MAG_01__testmultiplegenomes.RAST.CDS.1885 | -
R_rxn08846: Lysophospholipase L2 2 acylglycerophosphoglycerol n C14 0 | H2O + 2-Acyl-sn-glycero-3-phosphoglycerol (n-C14:0) <-> H+ + Tetradecanoate (n-C14:0) + Glycerophosphoglycerol | cytosol | 3.1.1.5 | Parageobacillus_toebii_MAG_01__testmultiplegenomes.RAST.CDS.1885 | -
R_rxn08848: Lysophospholipase L2 2 acylglycerophosphoglycerol n C16 0 | H2O + 2-Acyl-sn-glycero-3-phosphoglycerol (n-C16:0) <-> H+ + Hexadecanoate (n-C16:0) + Glycerophosphoglycerol | cytosol | 3.1.1.5 | Parageobacillus_toebii_MAG_01__testmultiplegenomes.RAST.CDS.1885 | -
R_rxn08849: Lysophospholipase L2 2 acylglycerophosphoglycerol n C16 1 | H2O + 2-Acyl-sn-glycero-3-phosphoglycerol (n-C16:1) <-> H+ + Glycerophosphoglycerol + Hexadecenoate (n-C16:1) | cytosol | 3.1.1.5 | Parageobacillus_toebii_MAG_01__testmultiplegenomes.RAST.CDS.1885 | -
R_rxn08850: Lysophospholipase L2 2 acylglycerophosphoglycerol n C18 0 | H2O + 2-Acyl-sn-glycero-3-phosphoglycerol (n-C18:0) <-> H+ + Glycerophosphoglycerol + Octadecanoate (n-C18:0) | cytosol | 3.1.1.5 | Parageobacillus_toebii_MAG_01__testmultiplegenomes.RAST.CDS.1885 | -
R_rxn08851: Lysophospholipase L2 2 acylglycerophosphoglycerol n C18 1 | H2O + 2-Acyl-sn-glycero-3-phosphoglycerol (n-C18:1) <-> H+ + Glycerophosphoglycerol + Octadecenoate (n-C18:1) | cytosol | 3.1.1.5 | Parageobacillus_toebii_MAG_01__testmultiplegenomes.RAST.CDS.1885 | -
R_rxn08844: Lysophospholipase L2 2 acylglycerophosphoethanolamine n C18 1 | H2O + 2-Acyl-sn-glycero-3-phosphoethanolamine (n-C18:1) <-> H+ + Sn-Glycero-3-phosphoethanolamine + Octadecenoate (n-C18:1) | cytosol | 3.1.1.5 | Parageobacillus_toebii_MAG_01__testmultiplegenomes.RAST.CDS.1885 | -
R_rxn08804: Lysophospholipase L1 2 acylglycerophosphoethanolamine n C14 0 periplasm | H2O + 1-Acyl-sn-glycero-3-phosphoethanolamine (n-C14:0) <-> H+ + Sn-Glycero-3-phosphoethanolamine + Tetradecanoate (n-C14:0) | cytosol | 3.1.1.5 | Parageobacillus_toebii_MAG_01__testmultiplegenomes.RAST.CDS.1885 | -
R_rxn08805: Lysophospholipase L1 2 acylglycerophosphoethanolamine n C14 1 periplasm | H2O + 1-Acyl-sn-glycero-3-phosphoethanolamine (n-C14:1) <-> H+ + Sn-Glycero-3-phosphoethanolamine + Tetradecenoate (n-C14:1) | cytosol | 3.1.1.5 | Parageobacillus_toebii_MAG_01__testmultiplegenomes.RAST.CDS.1885 | -
R_rxn08806: Lysophospholipase L1 2 acylglycerophosphoethanolamine n C16 0 periplasm | H2O + 1-Acyl-sn-glycero-3-phosphoethanolamine (n-C16:0) <-> H+ + Hexadecanoate (n-C16:0) + Sn-Glycero-3-phosphoethanolamine | cytosol | 3.1.1.5 | Parageobacillus_toebii_MAG_01__testmultiplegenomes.RAST.CDS.1885 | -
R_rxn08807: Lysophospholipase L1 2 acylglycerophosphoethanolamine n C16 1 periplasm | H2O + 1-Acyl-sn-glycero-3-phosphoethanolamine (n-C16:1) <-> H+ + Sn-Glycero-3-phosphoethanolamine + Hexadecenoate (n-C16:1) | cytosol | 3.1.1.5 | Parageobacillus_toebii_MAG_01__testmultiplegenomes.RAST.CDS.1885 | -
R_rxn08839: Lysophospholipase L2 2 acylglycerophosphoethanolamine n C14 0 | H2O + 2-Acyl-sn-glycero-3-phosphoethanolamine (n-C14:0) <-> H+ + Sn-Glycero-3-phosphoethanolamine + Tetradecanoate (n-C14:0) | cytosol | 3.1.1.5 | Parageobacillus_toebii_MAG_01__testmultiplegenomes.RAST.CDS.1885 | -
R_rxn08841: Lysophospholipase L2 2 acylglycerophosphoethanolamine n C16 0 | H2O + 2-Acyl-sn-glycero-3-phosphoethanolamine (n-C16:0) <-> H+ + Hexadecanoate (n-C16:0) + Sn-Glycero-3-phosphoethanolamine | cytosol | 3.1.1.5 | Parageobacillus_toebii_MAG_01__testmultiplegenomes.RAST.CDS.1885 | -
R_rxn08842: Lysophospholipase L2 2 acylglycerophosphoethanolamine n C16 1 | H2O + 2-Acyl-sn-glycero-3-phosphoethanolamine (n-C16:1) <-> H+ + Sn-Glycero-3-phosphoethanolamine + Hexadecenoate (n-C16:1) | cytosol | 3.1.1.5 | Parageobacillus_toebii_MAG_01__testmultiplegenomes.RAST.CDS.1885 | -